# Cardiolipin Biosynthesis CL(18:1(9Z)/18:2(9Z,12Z)/22:5(7Z,10Z,13Z,16Z,19Z)/22:5(4Z,7Z,10Z,13Z,16Z)) (SMP0071020, PW072036)

Organism: Mus musculus
Category: Metabolic

## Description
Cardiolipin (CL) is an important component of the inner mitochondrial membrane where it constitutes about 20% of the total lipid composition. It is essential for the optimal function of numerous enzymes that are involved in mitochondrial energy metabolism (Wikipedia). Cardiolipin biosynthesis occurs mainly in the mitochondria, but there also exists an alternative synthesis route for CDP-diacylglycerol that takes place in the endoplasmic reticulum. This second route may supplement this pathway. All membrane-localized enzymes are coloured dark green in the image. First, dihydroxyacetone phosphate (or glycerone phosphate) from glycolysis is used by the cytosolic enzyme glycerol-3-phosphate dehydrogenase [NAD(+)] to synthesize sn-glycerol 3-phosphate. Second, the mitochondrial outer membrane enzyme glycerol-3-phosphate acyltransferase esterifies an acyl-group to the sn-1 position of sn-glycerol 3-phosphate to form 1-acyl-sn-glycerol 3-phosphate (lysophosphatidic acid or LPA). Third, the enzyme 1-acyl-sn-glycerol-3-phosphate acyltransferase converts LPA into phosphatidic acid (PA or 1,2-diacyl-sn-glycerol 3-phosphate) by esterifying an acyl-group to the sn-2 position of the glycerol backbone. PA is then transferred to the inner mitochondrial membrane to continue cardiolipin synthesis. Fourth, magnesium-dependent phosphatidate cytidylyltransferase catalyzes the conversion of PA into CDP-diacylglycerol. Fifth, CDP-diacylglycerol--glycerol-3-phosphate 3-phosphatidyltransferase synthesizes phosphatidylglycerophosphate (PGP). Sixth, phosphatidylglycerophosphatase and protein-tyrosine phosphatase dephosphorylates PGP to form phosphatidylglycerol (PG). Last, cardiolipin synthase catalyzes the synthesis of cardiolipin by transferring a phosphatidyl group from a second CDP-diacylglycerol to PG. It requires a divalent metal cation cofactor.

## Steps
1. NADH + Dihydroxyacetone phosphate + Hydrogen Ion => NAD + Glycerol 3-phosphate; catalysed by Glycerol-3-phosphate dehydrogenase [NAD(+)], cytoplasmic (Gpd1)
2. Oleoyl-CoA + Glycerol 3-phosphate => Coenzyme A + LPA(18:1(9Z)/0:0); catalysed by Glycerol-3-phosphate acyltransferase 1, mitochondrial (Gpam)
3. Linoleoyl-CoA + LPA(18:1(9Z)/0:0) => Coenzyme A + PA(18:1(9Z)/18:2(9Z,12Z)); catalysed by 1-acyl-sn-glycerol-3-phosphate acyltransferase epsilon (Agpat5)
4. Transport: PA(18:1(9Z)/18:2(9Z,12Z)) [Mitochondrial Outer Membrane] => PA(18:1(9Z)/18:2(9Z,12Z)) [Mitochondrial Inner Membrane]
5. Cytidine triphosphate + PA(18:1(9Z)/18:2(9Z,12Z)) => CDP-DG(18:1(9Z)/18:2(9Z,12Z)) + Pyrophosphate; catalysed by Phosphatidate cytidylyltransferase 2 (Cds2); EC 2.7.7.41
6. CDP-DG(18:1(9Z)/18:2(9Z,12Z)) + Glycerol 3-phosphate => Cytidine monophosphate + PGP(18:1(9Z)/18:2(9Z,12Z)); catalysed by CDP-diacylglycerol--glycerol-3-phosphate 3-phosphatidyltransferase, mitochondrial (Pgs1); EC 2.7.8.5
7. Water + PGP(18:1(9Z)/18:2(9Z,12Z)) => PG(18:1(9Z)/18:2(9Z,12Z)) + Phosphate; catalysed by Phosphatidylglycerophosphatase and protein-tyrosine phosphatase 1 (Ptpmt1)
8. PG(18:1(9Z)/18:2(9Z,12Z)) + CDP-DG(22:5(7Z,10Z,13Z,16Z,19Z)/22:5(4Z,7Z,10Z,13Z,16Z)) => Cytidine monophosphate + CL(18:1(9Z)/18:2(9Z,12Z)/22:5(7Z,10Z,13Z,16Z,19Z)/22:5(4Z,7Z,10Z,13Z,16Z)); catalysed by Cardiolipin synthase (CMP-forming) (Crls1)

## Linked pathways
Glycolysis via Dihydroxyacetone phosphate

## Proteins
Glycerol-3-phosphate acyltransferase 1, mitochondrial (Gpam, Q61586); Phosphatidylglycerophosphatase and protein-tyrosine phosphatase 1 (Ptpmt1, Q66GT5); CDP-diacylglycerol--glycerol-3-phosphate 3-phosphatidyltransferase, mitochondrial (Pgs1, Q8BHF7); Phosphatidate cytidylyltransferase 2 (Cds2, Q99L43); 1-acyl-sn-glycerol-3-phosphate acyltransferase epsilon (Agpat5, Q9D1E8); Cardiolipin synthase (CMP-forming) (Crls1, Q80ZM8); Glycerol-3-phosphate dehydrogenase [NAD(+)], cytoplasmic (Gpd1, P13707)

## Metabolites
CDP-DG(18:1(9Z)/18:2(9Z,12Z)); CDP-DG(22:5(7Z,10Z,13Z,16Z,19Z)/22:5(4Z,7Z,10Z,13Z,16Z)); CL(18:1(9Z)/18:2(9Z,12Z)/22:5(7Z,10Z,13Z,16Z,19Z)/22:5(4Z,7Z,10Z,13Z,16Z)); Coenzyme A; Cytidine monophosphate; Cytidine triphosphate; Dihydroxyacetone phosphate; Glycerol 3-phosphate; Hydrogen Ion; LPA(18:1(9Z)/0:0); Linoleoyl-CoA; NAD; NADH; Oleoyl-CoA; PA(18:1(9Z)/18:2(9Z,12Z)); PG(18:1(9Z)/18:2(9Z,12Z)); PGP(18:1(9Z)/18:2(9Z,12Z)); Phosphate; Pyrophosphate; Water